EMBL GEMs Clostridium fimetarium DSM 9179: Aromatic Compound degradation
Organism: Clostridium fimetarium DSM 9179
5 reactions and 2 genes.
The model file names no subsystems; reactions are grouped by the subsystem or pathway that their identifiers have in BiGG, VMH, KEGG or MetaCyc, so a group may be only a fragment of its pathway.

1. Benzoylsuccinyl-CoA thiolase (BSCT)
   Coenzyme A + 4 H+ + O-Succinylbenzoyl-CoA ⇌ Succinyl-CoA + Benzoyl-CoA  (cytosol)

2. Benzyl alcohol dehydrogenase (BZALDH), EC 1.1.1.90
   Nicotinamide adenine dinucleotide + Benzyl alcohol ⇌ H+ + Nicotinamide adenine dinucleotide - reduced + Benzaldehyde  (cytosol)
   Genes: WP_092458116.1

3. Benzaldehyde dehydrogenase (BZDH), EC 1.2.1.29
   H2O + Nicotinamide adenine dinucleotide + Benzaldehyde → 2 H+ + Nicotinamide adenine dinucleotide - reduced + Benzoate  (cytosol)
   Genes: WP_092455347.1

4. Benzoate CoA ligase (BCOALIG), EC 6.2.1.25
   ATP + Coenzyme A + 4 H+ + Benzoate → AMP + Diphosphate + Benzoyl-CoA  (cytosol)

5. VNDH 2 (VNDH_2), EC 1.2.1.64
   H2O + Nicotinamide adenine dinucleotide + 4-Hydroxybenzaldehyde → 4-Hydroxybenzoate + 2 H+ + Nicotinamide adenine dinucleotide - reduced  (cytosol)
   Genes: WP_092455347.1